One subsystem of 2702.343 (emmamglass/bacterialvaginosis_interactions), a genome-scale metabolic model of Gardnerella vaginalis: 18 reactions and 30 genes.
The model file names no subsystems; reactions are grouped by the subsystem or pathway that their identifiers have in BiGG, VMH, KEGG or MetaCyc, so a group may be only a fragment of its pathway.
The model names genes by KEGG entries, such as gvg:HMPREF0421_21170. These are probably homologs, not this organism's own genes.

1. Aldose 1-epimerase, EC 5.1.3.3
   D-Glucose <-> beta-D-Glucose  (cytosol)
   Genes: gvg:HMPREF0421_21170

2. Glucokinase, EC 2.7.1.1, 2.7.1.2
   ATP + beta-D-Glucose <-> beta-D-Glucose 6-phosphate + ADP + H+  (cytosol)
   Genes: art:Arth_0580 or cazo:G3A45_06055 or tto:Thethe_01622 or pmo:Pmob_0855 or gvh:HMPREF9231_0053 or gvg:HMPREF0421_20897

3. Glucose-6-Phosphate Isomerase, EC 5.1.3.15, 5.3.1.9
   D-glucose-6-phosphate <-> beta-D-Glucose 6-phosphate  (cytosol)
   Genes: vei:Veis_4222 or gvh:HMPREF9231_0314

4. Glucose-6-Phosphate Isomerase, EC 5.3.1.9
   beta-D-Glucose 6-phosphate <-> D-fructose-6-phosphate  (cytosol)
   Genes: vei:Veis_4222 or gvh:HMPREF9231_0314

5. 2-Phospho-D-glycerate 2,3-phosphomutase, EC 5.4.2.1, 5.4.2.11, 5.4.2.12
   3-Phosphoglycerate <-> 2-Phospho-D-glycerate  (cytosol)
   Genes: mib:UY43_C0001G0586 or gvg:HMPREF0421_20538 or bcho:BcFMB_06125 or ccz:CCALI_02366 or bths:CNY62_11350

6. 14-3-2-protein, EC 4.2.1.11
   2-Phospho-D-glycerate <-> H2O + Phosphoenolpyruvate  (cytosol)
   Genes: gvg:HMPREF0421_20718

7. ATP:pyruvate 2-O-phosphotransferase, EC 2.7.1.40
   ADP + Phosphoenolpyruvate + H+ <-> ATP + Pyruvate  (cytosol)
   Genes: gvg:HMPREF0421_20976

8. (S)-Lactate:NAD+ oxidoreductase, EC 1.1.1.27
   L-Lactate + NAD <-> NADH + Pyruvate + H+  (cytosol)
   Genes: gvh:HMPREF9231_0845 or gvg:HMPREF0421_20527

9. pyruvate dehydrogenase E1 component alpha subunit, EC 1.2.4.1, 2.2.1.6, 4.1.1.1
   Pyruvate + TPP + H+ -> CO2 + 2-Hydroxyethyl-ThPP  (cytosol)
   Genes: gvg:HMPREF0421_20896

10. 3-PGK, EC 2.7.2.3
   ATP + 3-Phosphoglycerate <-> ADP + 1,3-Bisphospho-D-glycerate  (cytosol)
   Genes: gvg:HMPREF0421_20767 or dsd:GD606_04755

11. 3-phosphoglyceraldehyde dehydrogenase, EC 1.2.1.12, 1.2.1.59
   NAD + Phosphate + Glyceraldehyde3-phosphate <-> 1,3-Bisphospho-D-glycerate + NADH + H+  (cytosol)
   Genes: gvg:HMPREF0421_21168

12. ALCOHOL-DEHYDROG-RXN, EC 1.1.1.1, 1.1.1.71
   Ethanol + NAD <-> NADH + H+ + Acetaldehyde  (cytosol)
   Genes: gvg:HMPREF0421_21285 or gvg:HMPREF0421_20841

13. Alpha-D-Glucose-1-Phosphate Phosphohydrolase, EC 3.1.3.10
   H2O + Glucose-1-phosphate -> Phosphate + ALPHA-D-GLUCOSE  (cytosol)
   Genes: gvh:HMPREF9231_1023

14. ATP:alpha-D-glucose 6-phosphotransferase, EC 2.7.1.1, 2.7.1.2
   ATP + ALPHA-D-GLUCOSE <-> 6-O-phosphonato-alpha-D-glucopyranose + ADP + H+  (cytosol)
   Genes: art:Arth_0580 or cazo:G3A45_06055 or tto:Thethe_01622 or pmo:Pmob_0855 or gvh:HMPREF9231_0053 or gvg:HMPREF0421_20897

15. RXN-6182, EC 5.3.1.9
   6-O-phosphonato-alpha-D-glucopyranose <-> 6-O-phosphonato-beta-D-fructofuranose  (cytosol)
   Genes: vei:Veis_4222 or gvh:HMPREF9231_0314

16. 1,6-Diphosphofructose aldolase, EC 4.1.2.13
   1,6-di-O-phosphonato-beta-D-fructofuranose <-> Glycerone-phosphate + Glyceraldehyde3-phosphate  (cytosol)
   Genes: gvh:HMPREF9231_1338

17. Triosephosphate Isomerase, EC 5.3.1.1
   Glyceraldehyde3-phosphate <-> Glycerone-phosphate  (cytosol)
   Genes: tgy:X802_05030 or gvg:HMPREF0421_20768

18. Phosphoglucomutase, EC 5.4.2.2, 5.4.2.5
   Glucose-1-phosphate <-> D-glucose-6-phosphate  (cytosol)
   Genes: gvh:HMPREF9231_1168 or stur:STURON_00823

Genes: gvg:HMPREF0421_21170, mib:UY43_C0001G0586, gvg:HMPREF0421_20538, bcho:BcFMB_06125, ccz:CCALI_02366, bths:CNY62_11350, art:Arth_0580, cazo:G3A45_06055, tto:Thethe_01622, pmo:Pmob_0855, gvh:HMPREF9231_0053, gvg:HMPREF0421_20897, gvg:HMPREF0421_21168, gvg:HMPREF0421_20767, dsd:GD606_04755, gvg:HMPREF0421_21285, gvg:HMPREF0421_20841, gvh:HMPREF9231_0845, gvg:HMPREF0421_20527, gvg:HMPREF0421_20896, gvh:HMPREF9231_1023, vei:Veis_4222, gvh:HMPREF9231_0314, tgy:X802_05030, gvg:HMPREF0421_20768, gvh:HMPREF9231_1338, gvh:HMPREF9231_1168, stur:STURON_00823, gvg:HMPREF0421_20718, gvg:HMPREF0421_20976

Subsystem: Glycolysis / Gluconeogenesis